Galactose metabolism in Bacillus subtilis subsp. subtilis str. 168
Subsystem of Bacillus subtilis subsp. subtilis str. 168 SEED model (ModelSEED/ProjectNotebooks), a genome-scale metabolic model of Bacillus subtilis subsp. subtilis str. 168. It holds 5 reactions and 4 genes.
The model file names no subsystems; reactions are grouped by the subsystem or pathway that their identifiers have in BiGG, VMH, KEGG or MetaCyc, so a group may be only a fragment of its pathway.

reaction | equation | compartment | EC | gene rule | PMID
rxn00808: ATP:D-galactose 1-phosphotransferase | ATP + Galactose → ADP + D-Galactose 1-phosphate | cytosol | 2.7.1.6 | peg.3825 | -
rxn00355: UTP:alpha-D-hexose-1-phosphate uridylyltransferase | UTP + D-Galactose 1-phosphate → PPi + UDP-galactose | cytosol | 2.7.7.10 | peg.3824 | -
rxn00214: UDPglucose 4-epimerase | UDP-glucose ⇌ UDP-galactose | cytosol | 5.1.3.2 | peg.3891 | -
rxn00575: alpha-D-Glucoside glucohydrolase | H2O + Sucrose → D-Glucose + D-Fructose | cytosol | 3.2.1.20 | peg.3809 | -
rxn00575: alpha-D-Glucoside glucohydrolase | H2O + Sucrose → D-Glucose + D-Fructose | cytosol | 3.2.1.20 | peg.3809 | -